Cardiolipin Biosynthesis CL(i-12:0/i-12:0/i-14:0/18:0) (SMP0376362)

Organism: Homo sapiens
Category: Metabolite Pathway / Metabolic

Description
Cardiolipin (CL) is an important component of the inner mitochondrial membrane where it constitutes about 20% of the total lipid composition. It is essential for the optimal function of numerous enzymes that are involved in mitochondrial energy metabolism (Wikipedia). Cardiolipin biosynthesis occurs mainly in the mitochondria, but there also exists an alternative synthesis route for CDP-diacylglycerol that takes place in the endoplasmic reticulum. This second route may supplement this pathway. All membrane-localized enzymes are coloured dark green in the image. First, dihydroxyacetone phosphate (or glycerone phosphate) from glycolysis is used by the cytosolic enzyme glycerol-3-phosphate dehydrogenase [NAD(+)] to synthesize sn-glycerol 3-phosphate. Second, the mitochondrial outer membrane enzyme glycerol-3-phosphate acyltransferase esterifies an acyl-group to the sn-1 position of sn-glycerol 3-phosphate to form 1-acyl-sn-glycerol 3-phosphate (lysophosphatidic acid or LPA). Third, the enzyme 1-acyl-sn-glycerol-3-phosphate acyltransferase converts LPA into phosphatidic acid (PA or 1,2-diacyl-sn-glycerol 3-phosphate) by esterifying an acyl-group to the sn-2 position of the glycerol backbone. PA is then transferred to the inner mitochondrial membrane to continue cardiolipin synthesis. Fourth, magnesium-dependent phosphatidate cytidylyltransferase catalyzes the conversion of PA into CDP-diacylglycerol. Fifth, CDP-diacylglycerol--glycerol-3-phosphate 3-phosphatidyltransferase synthesizes phosphatidylglycerophosphate (PGP). Sixth, phosphatidylglycerophosphatase and protein-tyrosine phosphatase dephosphorylates PGP to form phosphatidylglycerol (PG). Last, cardiolipin synthase catalyzes the synthesis of cardiolipin by transferring a phosphatidyl group from a second CDP-diacylglycerol to PG. It requires a divalent metal cation cofactor.

Proteins
Glycerol-3-phosphate dehydrogenase [NAD(+)], cytoplasmic (GPD1, P21695); 1-Acyl-sn-glycerol-3-phosphate acyltransferase epsilon (AGPAT5, Q9NUQ2); Phosphatidate cytidylyltransferase 2 (CDS2, O95674); CDP-diacylglycerol--glycerol-3-phosphate 3-phosphatidyltransferase, mitochondrial (PGS1, Q32NB8); Phosphatidylglycerophosphatase and protein-tyrosine phosphatase 1 (PTPMT1, Q8WUK0); Cardiolipin synthase (CRLS1, Q9UJA2); Glycerol-3-phosphate acyltransferase

Genes in the diagram
GPAM

Metabolites
CDP-DG(i-12:0/i-12:0); Coenzyme A; Cytidine monophosphate; Cytidine triphosphate; Dihydroxyacetone phosphate; Glycerol 3-phosphate; Hydrogen Ion; Isododecanoyl-CoA; LysoPA(i-12:0/0:0); NAD; NADH; PA(i-12:0/i-12:0); PG(16:0/16:0); PGP(i-12:0/i-12:0); Phosphate; Pyrophosphate; Water

Reactions among these elements
1. Dihydroxyacetone phosphate + NADH => Glycerol 3-phosphate + NAD; catalysed by Glycerol-3-phosphate dehydrogenase [NAD(+)], cytoplasmic (GPD1)
2. Isododecanoyl-CoA + Glycerol 3-phosphate => Coenzyme A + LysoPA(i-12:0/0:0); catalysed by Glycerol-3-phosphate acyltransferase (GPAM)
3. LysoPA(i-12:0/0:0) + Isododecanoyl-CoA => PA(i-12:0/i-12:0) + Coenzyme A; catalysed by 1-Acyl-sn-glycerol-3-phosphate acyltransferase epsilon (AGPAT5)
4. Cytidine triphosphate + PA(i-12:0/i-12:0) => Pyrophosphate + CDP-DG(i-12:0/i-12:0); catalysed by Phosphatidate cytidylyltransferase 2 (CDS2)
5. CDP-DG(i-12:0/i-12:0) + Glycerol 3-phosphate => PGP(i-12:0/i-12:0) + Cytidine monophosphate; catalysed by CDP-diacylglycerol--glycerol-3-phosphate 3-phosphatidyltransferase, mitochondrial (PGS1)

References
PMID 16678169, PMID 21173190, PMID 22409430, PMID 18238778, PMID 16460752, PMID 24549054, PMID 7772607, PMID 14702039, PMID 17974005